KBase model GCF_001050435.1: Terpenoid backbone biosynthesis
Organism: Levilactobacillus koreensis
11 reactions and 9 genes.
The model file names no subsystems; reactions are grouped by the subsystem or pathway that their identifiers have in BiGG, VMH, KEGG or MetaCyc, so a group may be only a fragment of its pathway.

1. CTP: 2-C-Methyl-D-erythritol 4-phosphate cytidylyltransferase, EC 2.7.7.60
   CTP + 2-C-methyl-D-erythritol4-phosphate <-> PPi + 4--cytidine5-diphospho-2-C-methyl-D-erythritol  (cytosol)
   Genes: ABN16_RS01260
   KEGG R05633

2. ATP:4-(Cytidine 5'-diphospho)-2-C-methyl-D-erythritol 2-phosphotransferase, EC 2.7.1.148
   ATP + 4--cytidine5-diphospho-2-C-methyl-D-erythritol <-> ADP + H+ + 2-phospho-4--cytidine5-diphospho-2-C-methyl-D-erythritol  (cytosol)
   Genes: ABN16_RS02515
   KEGG R05634

3. (R)-Mevalonate:NADP+ oxidoreductase (CoA acylating), EC 1.1.1.34
   2 NADPH + 2 H+ + HMG-CoA -> 2 NADP + CoA + Mevalonic acid  (cytosol)
   KEGG R02082

4. ATP:(R)-mevalonate 5-phosphotransferase, EC 2.7.1.36
   ATP + Mevalonic acid <-> ADP + H+ + 5-phosphomevalonate  (cytosol)
   Genes: ABN16_RS12985
   KEGG R02245

5. ATP:(R)-5-phosphomevalonate phosphotransferase, EC 2.7.4.2
   ATP + H+ + 5-phosphomevalonate <-> ADP + 5-diphosphomevalonate  (cytosol)
   Genes: ABN16_RS12995
   KEGG R03245

6. ATP:(R)-5-diphosphomevalonate carboxy-lyase (adding ATP; isopentenyl-diphosphate-forming), EC 4.1.1.33
   ATP + 5-diphosphomevalonate -> ADP + Phosphate + CO2 + Isopentenyldiphosphate  (cytosol)
   Genes: ABN16_RS12990
   KEGG R01121

7. trans,trans-Farnesyl-diphosphate:isopentenyl-diphosphate farnesyltranstransferase, EC 2.5.1.29
   Isopentenyldiphosphate + Farnesyldiphosphate -> PPi + H+ + Geranylgeranyl diphosphate  (cytosol)
   Genes: ABN16_RS10350
   KEGG R02061

8. Isopentenyl-diphosphate delta3-delta2-isomerase, EC 5.3.3.2
   Isopentenyldiphosphate <-> DMAPP  (cytosol)
   Genes: ABN16_RS13000
   KEGG R01123

9. Dimethylallyl-diphosphate:isopentenyl-diphosphate, EC 2.5.1.1
   Isopentenyldiphosphate + DMAPP -> PPi + H+ + Geranyldiphosphate  (cytosol)
   Genes: ABN16_RS13380
   KEGG R01658

10. Geranyl-diphosphate:isopentenyl-diphosphate geranyltrans-transferase, EC 2.5.1.10
   Isopentenyldiphosphate + Geranyldiphosphate -> PPi + H+ + Farnesyldiphosphate  (cytosol)
   Genes: ABN16_RS13380
   KEGG R02003

11. Undecaprenyl diphosphate synthase, EC 2.5.1.31
   8 Isopentenyldiphosphate + Farnesyldiphosphate <-> 8 PPi + 8 H+ + Bactoprenyl diphosphate  (cytosol)
   Genes: ABN16_RS11890

Genes: ABN16_RS10350, ABN16_RS13000, ABN16_RS02515, ABN16_RS12990, ABN16_RS12985, ABN16_RS01260, ABN16_RS13380, ABN16_RS12995, ABN16_RS11890